Pyrimidine metabolism in Gardnerella vaginalis
Subsystem of 2702.437 (emmamglass/bacterialvaginosis_interactions), a genome-scale metabolic model of Gardnerella vaginalis. It holds 33 reactions and 34 genes.
The model file names no subsystems; reactions are grouped by the subsystem or pathway that their identifiers have in BiGG, VMH, KEGG or MetaCyc, so a group may be only a fragment of its pathway.
Gene identifiers with a prefix, such as pas:Pars_2202, appear to be sequence matches in KEGG and can belong to other species.

1. P1,P4-Bis(5'-Uridyl)-Tetraphosphate Uridylohydrolase (rxn00714_c), EC 3.6.1.17
   UppppU + H2O -> UTP + H+ + UMP  (cytosol)
   Genes: pas:Pars_2202

2. CTP synthase (rxn33242_c), EC 6.3.4.2
   H2O + ATP + L-Glutamine + UTP -> ADP + Phosphate + L-Glutamate + CTP + 2 H+  (cytosol)
   Genes: gvh:HMPREF9231_0452

3. CTP aminohydrolase (rxn00407_c), EC 3.5.4.13
   H2O + CTP + H+ <-> NH3 + UTP  (cytosol)
   Genes: gvh:HMPREF9231_0072

4. Utp:Ammonia Ligase (Adp-Forming) (rxn32058_c), EC 6.3.4.2
   ATP + NH3 + UTP -> ADP + Phosphate + CTP + 2 H+  (cytosol)
   Genes: gvh:HMPREF9231_0452

5. Ump Kinase (rxn32095_c), EC 2.7.4.14, 2.7.4.22, 2.7.4.4
   UMP + ATP + H+ <-> ADP + UDP  (cytosol)
   Genes: gvg:HMPREF0421_20809 or ske:Sked_19860

6. Rxnqt-4150 (rxn31059_c), EC 3.1.3.5
   H2O + UMP -> Uridine + Phosphate  (cytosol)
   Genes: bih:BIP78_1623

7. Uridine:Phosphate Alpha-D-Ribosyltransferase (rxn01366_c), EC 2.4.2.2, 2.4.2.3
   Phosphate + Uridine <-> Uracil + Ribose 1-phosphate  (cytosol)
   Genes: psyt:DSAG12_03462

8. UMP diphosphorylase (rxn29942_c), EC 2.4.2.9
   Uracil + PRPP -> PPi + H+ + UMP  (cytosol)
   Genes: gvg:HMPREF0421_20089

9. dUTP:uridine 5'-phosphotransferase (rxn01679_c), EC 2.7.1.48
   Uridine + dUTP <-> H+ + UMP + dUDP  (cytosol)

10. ATP:dUMP phosphotransferase (rxn30447_c), EC 2.7.4.4, 2.7.4.9
   ATP + H+ + dUMP <-> dUDP + ADP  (cytosol)
   Genes: gvg:HMPREF0421_20269

11. 2'-Deoxyuridine 5'-diphosphate:oxidized-thioredoxin (rxn30431_c), EC 1.17.4.1
   UDP + trdrd <-> H2O + dUDP + trdox  (cytosol)
   Genes: mev:Metev_0772 or gvh:HMPREF9231_0189 or gvg:HMPREF0421_21333

12. Thioredoxin Reductase (Nadph) (rxn32758_c), EC 1.6.4.5, 1.8.1.9
   trdox + NADPH + H+ <-> trdrd + NADP  (cytosol)
   Genes: tsm:ASU32_13775 or cmr:Cycma_1744 or ssm:Spirs_2386 or gvg:HMPREF0421_20118 or tnr:Thena_0898

13. 2'-Deoxycytidine diphosphate:oxidized-thioredoxin 2'-oxidoreductase (rxn30430_c), EC 1.17.4.1
   CDP + trdrd <-> dCDP + H2O + trdox  (cytosol)
   Genes: mev:Metev_0772 or gvh:HMPREF9231_0189 or gvg:HMPREF0421_21333

14. Cytidylate Kinase (rxn28376_c), EC 2.7.4.14, 2.7.4.25
   ATP + H+ + dCMP <-> ADP + dCDP  (cytosol)
   Genes: ske:Sked_19860

15. deoxyuridine:orthophosphate 2-deoxy-D-ribosyltransferase (rxn01799_c), EC 2.4.2.1, 2.4.2.23, 2.4.2.3
   Phosphate + Deoxyuridine <-> Uracil + deoxyribose-1-phosphate  (cytosol)
   Genes: psyt:DSAG12_03462

16. 5'-Nucleotidase (Dcmp) (rxn29952_c), EC 3.1.3.-, 3.1.3.5
   dCMP + H2O -> Deoxycytidine + Phosphate  (cytosol)
   Genes: bih:BIP78_1623

17. Cytidine-5'-Monophosphate Phosphohydrolase (rxn32982_c), EC 3.1.3.5, 3.1.3.91
   CMP + H2O -> Cytidine + Phosphate  (cytosol)
   Genes: bih:BIP78_1623

18. CARBPSYN-RXN (rxn38060_c), EC 6.3.5.5
   H2CO3 + H2O + 2 ATP + L-Glutamine -> Carbamoylphosphate + 2 ADP + Phosphate + L-Glutamate + 2 H+  (cytosol)
   Genes: gvg:HMPREF0421_20758 or gvh:HMPREF9231_0807 or haxi:HAALTHF_04080n

19. ASPCARBTRANS-RXN (rxn35448_c), EC 2.1.3.2
   L-Aspartate + Carbamoylphosphate -> Phosphate + H+ + N-Carbamoyl-L-aspartate  (cytosol)
   Genes: gvg:HMPREF0421_20748

20. Dihydroorotase (rxn35449_c), EC 3.5.2.3
   N-Carbamoyl-L-aspartate + H+ <-> S-Dihydroorotate + H2O  (cytosol)
   Genes: gvg:HMPREF0421_20749

21. (S)-Dihydroorotate:Nad+ Oxidoreductase (rxn01361_c), EC 1.3.1.14, 1.3.3.2
   NAD + S-Dihydroorotate <-> NADH + H+ + Orotate  (cytosol)
   Genes: gvg:HMPREF0421_20752

22. OPRT (rxn38243_c), EC 2.4.2.10
   PPi + H+ + Orotidylic acid <-> Orotate + PRPP  (cytosol)
   Genes: bla:BLA_0674 or gvh:HMPREF9231_0811

23. (S)-dihydroorotate:quinone oxidoreductase (rxn31423_c), EC 1.3.5.2
   Chinone + S-Dihydroorotate <-> Quinol + Orotate  (cytosol)
   Genes: gvh:HMPREF9231_1161

24. ODCase (rxn38244_c), EC 4.1.1.23
   Orotidylic acid + H+ -> CO2 + UMP  (cytosol)
   Genes: gvh:HMPREF9231_0805 or gvg:HMPREF0421_20750

25. Cytidine-5'-Monophosphate Phosphoribohydrolase (rxn15049_c), EC 3.2.2.10
   H2O + CMP <-> Cytosine + alpha-D-Ribose 5-phosphate  (cytosol)
   Genes: prag:EKN56_03970

26. Dctp Deaminase (rxn32567_c), EC 3.5.4.13
   dCTP + H2O + H+ <-> NH3 + dUTP  (cytosol)
   Genes: gvh:HMPREF9231_0072

27. Dutp Pyrophosphatase (rxn32257_c), EC 3.6.1.19, 3.6.1.23
   dUTP + H2O -> PPi + 2 H+ + dUMP  (cytosol)
   Genes: cst:CLOST_0588 or gvg:HMPREF0421_20398 or gvg:HMPREF0421_20624

28. 5'-Nucleotidase (Dump) (rxn29956_c), EC 3.1.3.5
   dUMP + H2O -> Deoxyuridine + Phosphate  (cytosol)
   Genes: bih:BIP78_1623

29. 5,10-Methylenetetrahydrofolate:dUMP C-methyltransferase (rxn32556_c), EC 2.1.1.45
   5-10-Methylenetetrahydrofolate + dUMP -> dTMP + Dihydrofolate  (cytosol)
   Genes: gvg:HMPREF0421_20547

30. 5'-nucleotidase (dTMP) (rxn29955_c), EC 3.1.3.35, 3.1.3.5
   dTMP + H2O -> Thymidine + Phosphate  (cytosol)
   Genes: bih:BIP78_1623

31. Thymidylate Kinase (rxn33672_c), EC 2.7.4.12, 2.7.4.13, 2.7.4.9
   ATP + H+ + dTMP <-> dTDP + ADP  (cytosol)
   Genes: gvg:HMPREF0421_20269

32. ATP:pseudouridine 5'-phosphotransferase (rxn02375_c), EC 2.7.1.83
   Pseudouridine + ATP <-> Pseudouridine 5'-phosphate + ADP + H+  (cytosol)
   Genes: gvg:HMPREF0421_21148

33. Cytidylate Kinase (rxn27766_c), EC 2.7.4.14, 2.7.4.25
   ATP + CMP + H+ <-> ADP + CDP  (cytosol)
   Genes: ske:Sked_19860

Genes: tsm:ASU32_13775, cmr:Cycma_1744, ssm:Spirs_2386, gvg:HMPREF0421_20118, tnr:Thena_0898, gvg:HMPREF0421_20809, ske:Sked_19860, pas:Pars_2202, bih:BIP78_1623, gvg:HMPREF0421_20758, gvh:HMPREF9231_0807, haxi:HAALTHF_04080n, gvh:HMPREF9231_0805, gvg:HMPREF0421_20750, cst:CLOST_0588, gvg:HMPREF0421_20398, gvg:HMPREF0421_20624, gvh:HMPREF9231_0452, prag:EKN56_03970, gvg:HMPREF0421_20749, gvh:HMPREF9231_0072, gvg:HMPREF0421_20089, bla:BLA_0674, gvh:HMPREF9231_0811, gvg:HMPREF0421_20752, gvg:HMPREF0421_20269, gvg:HMPREF0421_21148, mev:Metev_0772, gvh:HMPREF9231_0189, gvg:HMPREF0421_21333, gvg:HMPREF0421_20547, gvg:HMPREF0421_20748, psyt:DSAG12_03462, gvh:HMPREF9231_1161